One subsystem of Lactobacillus brevis EW (Tjmoutinho/Lactobacillus), a genome-scale metabolic model of Levilactobacillus brevis EW: 15 reactions and 23 genes.
The model file names no subsystems; reactions are grouped by the subsystem or pathway that their identifiers have in BiGG, VMH, KEGG or MetaCyc, so a group may be only a fragment of its pathway.

1. ATP:D-ribulose 5-phosphotransferase, EC 2.7.1.16, 2.7.1.47
   ATP + D-Ribulose ⇌ ADP + H+ + D-Ribulose5-phosphate  (cytosol)
   Genes: 1350467_._3_._peg_._2210 or 1350467_._3_._peg_._1815

2. D-xylose aldose-ketose-isomerase, EC 5.3.1.5
   Xylose ⇌ D-Lyxulose  (cytosol)
   Genes: 1350467_._3_._peg_._1293 or 1350467_._3_._peg_._721

3. ATP:D-xylulose 5-phosphotransferase, EC 2.7.1.17
   ATP + D-Lyxulose ⇌ ADP + H+ + D-Xylulose5-phosphate  (cytosol)
   Genes: 1350467_._3_._peg_._1292

4. L-ribulose-5-phosphate 4-epimerase, EC 5.1.3.4
   L-ribulose-5-phosphate ⇌ D-Xylulose5-phosphate  (cytosol)
   Genes: 1350467_._3_._peg_._2211

5. UTP:alpha-D-glucose-1-phosphate uridylyltransferase, EC 2.7.7.9
   UTP + Glucose-1-phosphate ⇌ PPi + UDP-glucose  (cytosol)
   Genes: 1350467_._3_._peg_._813

6. D-Galacturonate aldose-ketose-isomerase, EC 5.3.1.12
   D-Galacturonate ⇌ D-Tagaturonate  (cytosol)
   Genes: 1350467_._3_._peg_._1327 or 1350467_._3_._peg_._1344 or 1350467_._3_._peg_._1351

7. D-Mannonate:NAD+ 5-oxidoreductase, EC 1.1.1.57
   NAD + D-Mannonate ⇌ NADH + H+ + D-Fructuronate  (cytosol)
   Genes: 1350467_._3_._peg_._1339

8. D-glucuronate aldose-ketose-isomerase, EC 5.3.1.12
   Glucuronate ⇌ D-Fructuronate  (cytosol)
   Genes: 1350467_._3_._peg_._1327 or 1350467_._3_._peg_._1344 or 1350467_._3_._peg_._1351

9. L-Arabitol:NADP+ 1-oxidoreductase, EC 1.1.1.21
   NADP + L-Lyxitol ⇌ NADPH + H+ + L-Arabinose  (cytosol)
   Genes: 1350467_._3_._peg_._1282 or 1350467_._3_._peg_._1378 or 1350467_._3_._peg_._2096

10. L-Arabinose aldose-ketose-isomerase, EC 5.3.1.4
   L-Arabinose ⇌ L-Ribulose  (cytosol)
   Genes: 1350467_._3_._peg_._2212 or 1350467_._3_._peg_._2287

11. ATP:L-ribulose 5-phosphotransferase, EC 2.7.1.16
   ATP + L-Ribulose ⇌ ADP + H+ + L-ribulose-5-phosphate  (cytosol)
   Genes: 1350467_._3_._peg_._2210

12. L-ribulose-5-phosphate 3-epimerase, EC 5.-.-.-, 5.1.3.1, 5.1.3.22
   L-ribulose-5-phosphate ⇌ L-Xylulose 5-phosphate  (cytosol)
   Genes: 1350467_._3_._peg_._1110 or 1350467_._3_._peg_._2036

13. D-mannonate hydro-lyase, EC 4.2.1.8
   D-Mannonate → H2O + 2-keto-3-deoxygluconate  (cytosol)
   Genes: 1350467_._3_._peg_._1331 or 1350467_._3_._peg_._1340

14. 2-Dehydro-3-deoxy-D-gluconate:NAD+ 5-oxidoreductase, EC 1.1.1.125, 1.1.1.127
   NAD + 2-keto-3-deoxygluconate ⇌ NADH + H+ + 2,5-Diketo-3-deoxy-D-gluconate  (cytosol)
   Genes: (1350467_._3_._peg_._1146 or 1350467_._3_._peg_._1386) or (1350467_._3_._peg_._1146 or 1350467_._3_._peg_._1386)

15. L-xylulose 1-phosphate glycolaldehyde-lyase (glycerone-phosphate-forming), EC 4.1.2.19
   L-Xylulose 1-phosphate ⇌ Glycerone-phosphate + Glycolaldehyde  (cytosol)
   Genes: 1350467_._3_._peg_._981

Subsystem: Pentose and glucuronate interconversions